Beta-alanine metabolism in Homo sapiens
Subsystem of blankName (saracardoso/Metabolic_Models), a genome-scale metabolic model of Homo sapiens. It holds 13 reactions and 19 genes.

1. MAR04078, EC 1.5.3.17
   H2O + O2 + spermine -> 3-amino-propanal + H2O2 + spermidine  (cytosol)
   Genes: SMOX
   KEGG R09076

2. MAR04079, EC 1.2.1.3
   3-amino-propanal + H2O + NADP+ -> beta-alanine + 2 H+ + NADPH  (cytosol)
   Genes: ALDH3A2 or ALDH2 or ALDH1B1 or ALDH9A1 or ALDH7A1 Closed in the default model.

3. MAR04425, EC 6.3.2.11
   ATP + beta-alanine + histidine -> AMP + carnosine + H+ + PPi  (cytosol)
   Genes: CARNS1
   Evidence: PMID 448355, 487087
   KEGG R01164; MetaNetX MNXR105319, MNXR106848 Closed in the default model.

4. MAR04427, EC 3.4.13.3, 3.4.13.20
   carnosine + H2O -> beta-alanine + histidine  (cytosol)
   Genes: CNDP2 or CNDP1
   Evidence: PMID 2334521, 4026801
   KEGG R01166; MetaNetX MNXR100638, MNXR106849

5. MAR07993, EC 1.2.1.3
   3-amino-propanal + H2O + NAD+ -> beta-alanine + 2 H+ + NADH  (cytosol)
   Genes: ALDH3A2 or ALDH2 or ALDH1B1 or ALDH9A1 or ALDH7A1
   MetaNetX MNXR95891

6. MAR07991
   H2O + O2 + spermidine -> 1,3-diaminopropane + 4-aminobutanal + H2O2  (cytosol)
   KEGG R01914; MetaNetX MNXR104481

7. MAR07992, EC 1.4.3.6, 1.4.3.21, 1.4.3.22
   1,3-diaminopropane + H2O + O2 -> 3-amino-propanal + H+ + H2O2 + NH3  (cytosol)
   Genes: AOC1 or AOC3 or AOC2
   MetaNetX MNXR94687 Closed in the default model.

8. 1, 3-Diaminopropane:Oxygen Oxidoreductase (Deaminating), EC 1.4.3.6
   1,3-diaminopropane + H2O + O2 -> 3-amino-propanal + H2O2 + NH4+  (cytosol)
   Genes: AOC1 or AOC3 or AOC2
   Evidence: PMID 15035803, 8920635, 9653080
   MetaNetX MNXR94687 Closed in the default model.

9. MAR04689
   4-aminobutanal + H2O + NAD+ -> 4-aminobutyrate + 2 H+ + NADH  (cytosol)
   Genes: ALDH9A1
   KEGG R02549; MetaNetX MNXR95191

10. MAR04174, EC 4.1.1.11, 4.1.1.15
   aspartate + H+ -> beta-alanine + CO2  (cytosol)
   Genes: GAD1 or GAD2
   Evidence: PMID 10411630, 12887686, 1516767, 2878977, 6387051, 6707648
   KEGG R00489; MetaNetX MNXR96077 Closed in the default model.

11. MAR04330, EC 2.6.1.55, 2.6.1.19
   3-oxopropanoate + glutamate -> AKG + beta-alanine  (mitochondria)
   Genes: ABAT
   Evidence: PMID 10447691, 23842, 3113494, 3132542, 4154214, 4719123, 7851425
   KEGG R00908; MetaNetX MNXR95862 Closed in the default model.

12. MAR04347, EC 3.5.1.6
   3-ureidopropionate + H+ + H2O -> beta-alanine + CO2 + NH3  (cytosol)
   Genes: UPB1
   Evidence: PMID 10542323, 15638804, 3678231
   KEGG R00905; MetaNetX MNXR96347 Closed in the default model.

13. MAR04735, EC 4.2.1.17
   acrylyl-CoA + H2O <-> 3-hydroxypropionyl-CoA  (mitochondria)
   Genes: HADHA and EHHADH and ECHS1
   Evidence: PMID 10671535
   KEGG R03045; MetaNetX MNXR100691